One subsystem of 182082.4 (emmamglass/PATHGENN), a genome-scale metabolic model of Chlamydia pneumoniae TW-183: 53 reactions and 31 genes.
The model file names no subsystems; reactions are grouped by the subsystem or pathway that their identifiers have in BiGG, VMH, KEGG or MetaCyc, so a group may be only a fragment of its pathway.
Identifiers like ter:Tery_3412 are KEGG genes, often of other species, which seem to stand in for this genome's matching genes.

reaction | equation | compartment | EC | gene rule | PMID
Adenylate Cyclase, Nucleus | ATP => PPi + cAMP + H+ | cytosol | 4.6.1.1 | ter:Tery_3412 or beba:BWI17_07395 or aba:Acid345_2395 or noh:G5V57_02960 | -
Adenosine 3',5'-Phosphate 5'-Nucleotidohydrolase, Nucleus | H2O + cAMP => AMP + H+ | cytosol | 3.1.4.17, 3.1.4.53 | krd:A3780_21260 or lpg:BB562_14870 | -
Guanylate Cyclase, Nucleus | GTP => cGMP + PPi + H+ | cytosol | 4.6.1.1, 4.6.1.2 | ter:Tery_3412 or beba:BWI17_07395 or aba:Acid345_2395 or noh:G5V57_02960 | -
Sulfate Adenylyltransferase | APS + PPi => Sulfate + ATP | cytosol | 2.7.7.4 | gox:GOX0926 or gao:A2G06_08380 or fer:FNB15_04195 or nio:NITINOP_1277 | -
Adenylylsulfate Kinase | ATP + APS <=> 3-phosphoadenylylsulfate + ADP + H+ | cytosol | 2.7.1.25 | gox:GOX0926 or fer:FNB15_04195 or nio:NITINOP_1277 | -
Amp Phosphoribohydrolase | AMP + H2O <=> alpha-D-Ribose 5-phosphate + Adenine | cytosol | 3.2.2.4 | cpn:CPn0894 | -
ADENPRIBOSYLTRAN-RXN | PRPP + Adenine => PPi + AMP + H+ | cytosol | 2.4.2.7, 2.4.2.8 | syf:Synpcc7942_2454 | -
Adenine aminohydrolase | H2O + H+ + Adenine <=> HYXN + NH3 | cytosol | 3.5.4.2 | cpeo:CPE1_0548 | -
Ribose-5-phosphate:ammonia ligase (ADP-forming) | ATP + NH3 + alpha-D-Ribose 5-phosphate => ADP + Phosphate + H+ + 5-Phosphoribosylamine | cytosol | 6.3.4.7 | - | -
5-Phospho-D-ribosylamine:glycine ligase (ADP-forming) | 5-Phosphoribosylamine + ATP + Glycine => GAR + ADP + Phosphate + H+ | cytosol | 6.3.4.13 | - | -
P1,P4-Bis(5'-nucleosyl)-tetraphosphate nucleotidohydrolase | XppppX + H2O => XTP + H+ + XMP | cytosol | 3.6.1.17 | puv:PUV_13500 | -
IMP dehydrogenase | IMP + H2O + NAD <=> XMP + NADH + H+ | cytosol | 1.1.1.205 | bbd:Belba_1216 or cpj:guaB or haxi:HAALTHF_52190n | -
Xanthosine 5'-Phosphate Phosphohydrolase | H2O + XMP => Xanthosine + Phosphate | cytosol | 3.1.3.5 | cpn:CPn0262 or ibu:IB211_02953c | -
Gmp Synthetase | ATP + NH3 + XMP => PPi + AMP + 3 H+ + GMP | cytosol | 6.3.4.1, 6.3.5.2 | cpn:CPn0171 | -
Guanylate Kinase | ATP + H+ + GMP <=> GDP + ADP | cytosol | 2.7.4.8 | cpn:CPn0120 | -
5'-AMP nucleotidase | H2O + GMP <=> Guanosine + Phosphate | cytosol | 3.1.3.5 | cpn:CPn0262 or ibu:IB211_02953c | -
GMP synthase | H2O + ATP + L-Glutamine + XMP => PPi + AMP + L-Glutamate + 3 H+ + GMP | cytosol | 6.3.5.2 | cpn:CPn0171 | -
XTP pyrophosphohydrolase | XTP + H2O => PPi + 2 H+ + XMP | cytosol | 3.6.1.-, 3.6.1.19, 3.6.1.66 | cpa:CP_1097 or cstr:CBE89_09050 | -
Bis(5'-Nucleosyl)-Tetraphosphatase (Asymmetrical) | GppppG + H2O => GMP + GTP + H+ | cytosol | 3.6.1.17 | puv:PUV_13500 | -
3.6.4.9-RXN | H2O + ATP => ADP + Phosphate + H+ | cytosol | 3.6.1.15, 3.6.1.3, 3.6.1.5 | ful:C4N20_00715 | -
2'-Deoxyguanosine 5'-diphosphate:oxidized-thioredoxin | GDP + trdrd <=> H2O + dGDP + trdox | cytosol | 1.17.4.1 | cpn:CPn0985 or cpn:CPn0984 | -
Dgmp Phosphotransferase | dGMP + ATP + H+ <=> dGDP + ADP | cytosol | 2.7.4.12, 2.7.4.8 | cpn:CPn0120 | -
dATP:pyruvate O2-phosphotransferase | Phosphoenolpyruvate + H+ + dGDP <=> Pyruvate + dGTP | cytosol | 2.7.1.40 | cpn:CPn0097 | -
GTP:pyruvate 2-O-phosphotransferase | GDP + Phosphoenolpyruvate + H+ <=> Pyruvate + GTP | cytosol | 2.7.1.40 | cpn:CPn0097 | -
dATP:pyruvate 2-O-phosphotransferase | Phosphoenolpyruvate + H+ + dADP <=> Pyruvate + dATP | cytosol | 2.7.1.40 | cpn:CPn0097 | -
Dadp Phosphotransferase | ATP + dADP <=> ADP + dATP | cytosol | 2.7.4.6 | cpn:CPn0619 | -
2'-Deoxyguanosine 5'-triphosphate diphosphohydrolase | H2O + dGTP => PPi + 2 H+ + dGMP | cytosol | 3.6.1.-, 3.6.1.19 | cpa:CP_1097 or cstr:CBE89_09050 | -
2'-Deoxyguanosine 5'-monophosphate phosphohydrolase | H2O + dGMP => Deoxyguanosine + Phosphate | cytosol | 3.1.3.5 | cpn:CPn0262 or ibu:IB211_02953c | -
Dgdp Phosphotransferase | ATP + dGDP <=> ADP + dGTP | cytosol | 2.7.4.6 | cpn:CPn0619 | -
2'-Deoxyadenosine 5'-diphosphate:oxidized-thioredoxin | ADP + trdrd <=> dADP + H2O + trdox | cytosol | 1.17.4.1 | cpn:CPn0985 or cpn:CPn0984 | -
Atp:Damp Phosphotransferase | ATP + H+ + dAMP <=> ADP + dADP | cytosol | 2.7.4.11, 2.7.4.3 | cpn:CPn0244 | -
Guanosine-5'-Triphosphate,3'-Diphosphate Pyrophosphatase | Guanosine 5'-triphosphate,3'-diphosphate + H2O => Guanosine 3',5'-bis(diphosphate) + Phosphate + H+ | cytosol | 3.6.1.11, 3.6.1.40 | tcm:HL41_06670 | -
APS:ATP adenylyltransferase | ATP + APS => Sulfate + H+ + AppppA | cytosol | 2.7.7.53 | suli:C1J05_04215 | -
P1,P4-Bis(5'-Adenosyl)-Tetraphosphate Adenylohydrolase | AppppA + H2O <=> ATP + AMP + H+ | cytosol | 3.6.1.17, 3.6.1.61 | puv:PUV_13500 | -
ADP:ATP adenylyltransferase | ATP + ADP => Phosphate + H+ + AppppA | cytosol | 2.7.7.53 | suli:C1J05_04215 | -
GTP diphosphohydrolase (diphosphate-forming) | H2O + GTP => PPi + 2 H+ + GMP | cytosol | 3.6.1.19, 3.6.1.8 | cpa:CP_1097 or cstr:CBE89_09050 | -
5'-Nucleotidase | H2O + AMP => Adenosine + Phosphate | cytosol | 3.1.3.5 | cpn:CPn0262 or ibu:IB211_02953c | -
2'-Deoxyadenosine 5'-monophosphate phosphohydrolase | dAMP + H2O => Deoxyadenosine + Phosphate | cytosol | 3.1.3.5 | cpn:CPn0262 or ibu:IB211_02953c | -
ATP:IDP phosphotransferase | ATP + IDP <=> ADP + ITP | cytosol | 2.7.4.6 | cpn:CPn0619 | -
Inosine 5'-triphosphate pyrophosphohydrolase | H2O + ITP => PPi + 2 H+ + IMP | cytosol | 3.6.1.-, 3.6.1.19, 3.6.1.8 | cpa:CP_1097 or cstr:CBE89_09050 | -
5'-AMP nucleotidase | H2O + IMP <=> Inosine + Phosphate | cytosol | 3.1.3.5, 3.1.3.99 | cpn:CPn0262 or ibu:IB211_02953c | -
ATP:ADP phosphatransferase | => | several | - | cpn:CPn0619 | - Closed in the default model.
Gdp Phosphotransferase | ATP + GDP <=> ADP + GTP | cytosol | 2.7.4.6 | cpn:CPn0619 | -
Atp:Didp Phosphotransferase | dIDP + ATP <=> dITP + ADP | cytosol | 2.7.4.6 | cpn:CPn0619 | -
2'-Deoxyinosine-5'-triphosphate pyrophosphohydrolase | dITP + H2O => dIMP + PPi + 2 H+ | cytosol | 3.6.1.-, 3.6.1.19 | cpa:CP_1097 or cstr:CBE89_09050 | -
Adenylokinase | ATP + AMP + H+ <=> 2 ADP | cytosol | 2.7.4.3 | cpn:CPn0244 | -
AMP phosphoribohydrolase | H2O + AMP => ribose-5-phosphate + Adenine | cytosol | 3.2.2.4 | - | -
Amp:Diphosphate Phospho-D-Ribosyltransferase | PPi + AMP + H+ => PRPP + Adenine | cytosol | 2.4.2.7, 2.4.2.8 | - | -
Diphosphate 5-Phospho-Alpha-D-Ribosyltransferase | Guanine + PRPP => PPi + H+ + GMP | cytosol | 2.4.2.22, 2.4.2.7, 2.4.2.8 | syf:Synpcc7942_2454 | -
1-(5'-Phosphoribosyl)-5-Amino-4-Imidazolecarboxamide:Pyrophosphate Phosphoribosyltransferase | 5-Amino-4-imidazolecarboxyamide + PRPP => AICAR + PPi + H+ | cytosol | 2.4.2.7 | syf:Synpcc7942_2454 | -
5'-Phosphoribosylformylglycinamide:L-Glutamine Amido-Ligase (Adp-Forming) | H2O + ATP + L-Glutamine + N-Formyl-GAR => ADP + Phosphate + L-Glutamate + H+ + 5'-Phosphoribosylformylglycinamidine | cytosol | 6.3.5.3 | - | -
2-(Formamido)-N1-(5-Phosphoribosyl)Acetamidine Cyclo-Ligase (Adp-Forming) | 5'-Phosphoribosylformylglycinamidine + ATP => AIR + ADP + Phosphate + H+ | cytosol | 6.3.3.1 | - | -
Carbamate Kinase | ATP + CO2 + NH3 => ADP + 2 H+ + Carbamoylphosphate | cytosol | 2.7.2.2 | - | -

Genes: ter:Tery_3412, beba:BWI17_07395, aba:Acid345_2395, noh:G5V57_02960, gox:GOX0926, gao:A2G06_08380, fer:FNB15_04195, nio:NITINOP_1277, cpn:CPn0894, bbd:Belba_1216, cpj:guaB, haxi:HAALTHF_52190n, puv:PUV_13500, ful:C4N20_00715, cpn:CPn0120, cpn:CPn0985, cpn:CPn0984, krd:A3780_21260, lpg:BB562_14870, syf:Synpcc7942_2454, tcm:HL41_06670, suli:C1J05_04215, cpeo:CPE1_0548, cpn:CPn0097, cpa:CP_1097, cstr:CBE89_09050, cpn:CPn0262, ibu:IB211_02953c, cpn:CPn0619, cpn:CPn0171, cpn:CPn0244

Subsystem: Purine metabolism